Ubiquinone and other terpenoid-quinone biosynthesis in Haemophilus influenzae F3031
Subsystem of AGORA2 Haemophilus influenzae F3031, a genome-scale metabolic model of Haemophilus influenzae F3031, version 2.01. It holds 19 reactions and 9 genes.
Reactions are grouped by the subsystem they have in other AGORA2 strains.

reaction | equation | compartment | EC | gene rule | PMID
S-adenosylmethione:2-demthylmenaquinole methyltransferase (menaquinone 8) | 2-Demethylmenaquinol 8 + S-Adenosyl-L-methionine -> S-Adenosyl-L-homocysteine + H+ + Menaquinol 8 | cytoplasm | 2.1.1.163 | - | -
S-adenosylmethione:2-demthylmenaquinone methyltransferase (menaquinone 8) | 2-Demethylmenaquinone 8 + S-Adenosyl-L-methionine <-> S-Adenosyl-L-homocysteine + H+ + Menaquinone 8 | cytoplasm | - | 866630.3.132.peg | -
Chorismate pyruvate lyase | chorismate -> 4-hydroxybenzoate + Pyruvate | cytoplasm | 4.1.3.40 | - | -
Hydroxybenzoate octaprenyltransferase | 4-hydroxybenzoate + all-trans-Octaprenyl diphosphate -> 3-Octaprenyl-4-hydroxybenzoate + Diphosphate | cytoplasm | 2.5.1.39 | - | -
Octaprenyl-hydroxybenzoate decarboxylase | 3-Octaprenyl-4-hydroxybenzoate + H+ -> 2-Octaprenylphenol + CO2 | cytoplasm | 4.1.1.- | - | -
2-Octaprenylphenol hydroxylase (anaerobic) | 2-Octaprenylphenol + 2 ATP + 3 H2O + NAD+ -> 2-Octaprenyl-6-hydroxyphenol + 2 ADP + 3 H+ + NADH + 2 phosphate | cytoplasm | - | - | -
2-octaprenyl-6-hydroxyphenol methylase | 2-Octaprenyl-6-hydroxyphenol + S-Adenosyl-L-methionine -> 2-Octaprenyl-6-methoxyphenol + S-Adenosyl-L-homocysteine + H+ | cytoplasm | 2.1.1.222, 2.1.1.64 | - | -
2-octaprenyl-6-methoxyphenol hydroxylase (anaerobic) | 2-Octaprenyl-6-methoxyphenol + 2 ATP + 3 H2O + NAD+ -> 2-Octaprenyl-6-methoxy-1,4-benzoquinol + 2 ADP + 3 H+ + NADH + 2 phosphate | cytoplasm | 1.14.13.- | - | -
2-Octaprenyl-6-methoxy-benzoquinol methylase | 2-Octaprenyl-6-methoxy-1,4-benzoquinol + S-Adenosyl-L-methionine -> 2-Octaprenyl-3-methyl-6-methoxy- 1,4-benzoquinol + S-Adenosyl-L-homocysteine + H+ | cytoplasm | 2.1.1.201 | - | -
2-Octaprenyl-3-methyl-6-methoxy-1,4-benzoquinol hydroxylase (anaerobic) | 2-Octaprenyl-3-methyl-6-methoxy- 1,4-benzoquinol + 2 ATP + 3 H2O + NAD+ -> 2-Octaprenyl-3-methyl-5-hydroxy-6-methoxy-1,4-benzoquinol + 2 ADP + 3 H+ + NADH + 2 phosphate | cytoplasm | 1.14.13.- | - | -
3-Dimethylubiquinonol 3-methyltransferase | 2-Octaprenyl-3-methyl-5-hydroxy-6-methoxy-1,4-benzoquinol + S-Adenosyl-L-methionine -> S-Adenosyl-L-homocysteine + H+ + Ubiquinol-8 | cytoplasm | 2.1.1.64 | - | -
isochorismate synthase | chorismate <-> Isochorismate | cytoplasm | 5.4.99.6 | 866630.3.223.peg | -
2-succinyl-5-enolpyruvyl-6-hydroxy-3-cyclohexene-1-carboxylic-acid synthase | 2-Oxoglutarate + H+ + Isochorismate -> 2-Succinyl-5-enolpyruvyl-6-hydroxy-3-cyclohexene-1-carboxylate + CO2 | cytoplasm | 2.2.1.9 | 866630.3.222.peg | -
2-succinyl-6-hydroxy-2,4-cyclohexadiene-1-carboxylate synthase | 2-Succinyl-5-enolpyruvyl-6-hydroxy-3-cyclohexene-1-carboxylate -> 2-Succinyl-6-hydroxy-2,4-cyclohexadiene-1-carboxylate + Pyruvate | cytoplasm | 4.2.99.20 | 866630.3.221.peg | -
O-succinylbenzoate-CoA synthase | 2-Succinyl-6-hydroxy-2,4-cyclohexadiene-1-carboxylate -> H2O + o-Succinylbenzoate | cytoplasm | 4.2.1.- | 866630.3.1258.peg | -
o-succinylbenzoate-CoA ligase | ATP + CoA + o-Succinylbenzoate -> AMP + Diphosphate + O-Succinylbenzoyl-CoA | cytoplasm | 6.2.1.26 | 866630.3.1973.peg | -
1,4-dihydroxy-2-naphthoyl-CoA synthase | H+ + O-Succinylbenzoyl-CoA -> 1,4-Dihydroxy-2-naphthoyl-CoA + H2O | cytoplasm | - | HIBPF_RS06180 | -
naphthoate synthase | O-Succinylbenzoyl-CoA -> CoA + 1,4-Dihydroxy-2-naphthoate | cytoplasm | 4.1.3.36 | 866630.3.1259.peg | -
1,4-dihydroxy-2-naphthoate octaprenyltransferase | 1,4-Dihydroxy-2-naphthoate + all-trans-Octaprenyl diphosphate -> 2-Demethylmenaquinone 8 + CO2 + H+ + Diphosphate | cytoplasm | - | 866630.3.1776.peg | -